D-Glutamine and D-glutamate metabolism in Megamonas funiformis
Subsystem of 437897.506 (emmamglass/ProbioticsAndWomensHealth), a genome-scale metabolic model of Megamonas funiformis. It holds 3 reactions and 3 genes.
The model file names no subsystems; reactions are grouped by the subsystem or pathway that their identifiers have in BiGG, VMH, KEGG or MetaCyc, so a group may be only a fragment of its pathway.
Identifiers like mhg:MHY_24990 are KEGG genes, often of other species, which seem to stand in for this genome's matching genes.

1. Glutamate Racemase (rxn00193_c), EC 5.1.1.3
   L-Glutamate ⇌ D-Glutamate  (cytosol)
   Genes: mhg:MHY_24990

2. UDP-N-acetylmuramoyl-L-alanine:D-glutamate ligase(ADP-forming) (rxn02008_c), EC 6.3.2.9
   UDP-N-acetylmuramoyl-L-alanine + ATP + D-Glutamate → UDP-N-acetylmuramoyl-L-alanyl-D-glutamate + ADP + Phosphate + H+  (cytosol)
   Genes: mhg:MHY_14450

3. UDP-N-acetylmuramate:L-alanine ligase (ADP-forming) (rxn02286_c), EC 6.3.2.8
   ATP + L-Alanine + UDP-MurNAc → ADP + Phosphate + H+ + UDP-N-acetylmuramoyl-L-alanine  (cytosol)
   Genes: mfun:GXM21_04290